One subsystem of Path2Models BMID000000142521, a genome-scale metabolic model of Corynebacterium glutamicum (strain ATCC 13032 / DSM 20300 / JCM 1318 / LMG 3730 / NCIMB 10025): 29 reactions and 53 genes.
The model assigns no subsystems; reactions are grouped by the KEGG pathway of their KEGG reaction, so a group may be only a fragment of its pathway. Arrows are two-way because the pipeline did not curate directions.

reaction | equation | compartment | EC | gene rule | PMID
UDP-glucose 4-epimerase | UDP-D-glucose(2-) <=> UDP-alpha-D-galactose | intracellular | 5.1.3.2 | cg2104 or MetaCyc_GJDM_1900_MONOMER | -
ATP:D-galactose 1-phosphotransferase | H(+) + alpha-D-galactose 1-phosphate(2-) + ADP <=> ATP + D-galactopyranose | intracellular | 2.7.1.6 | cg2452 | -
N-Acetyl-D-glucosamine-6-phosphate amidohydrolase | H2O + N-acetyl-D-glucosamine 6-phosphate <=> acetate + 2-ammonio-2-deoxy-D-glucopyranose 6-phosphate(1-) | intracellular | 3.5.1.25 | cg2929 or MetaCyc_GJDM_2635_MONOMER | -
L-glutamine:D-fructose-6-phosphate isomerase (deaminating) | L-glutamine zwitterion + beta-D-fructofuranose 6-phosphate(2-) <=> 2-ammonio-2-deoxy-D-glucopyranose 6-phosphate(1-) + L-glutamate | intracellular | 2.6.1.16 | cg2492 or cg0745 or cg2928 or MetaCyc_GJDM_2250_MONOMER | -
D-glucosamine-6-phosphate aminohydrolase (ketol isomerizing) | H2O + 2-ammonio-2-deoxy-D-glucopyranose 6-phosphate(1-) <=> NH4(+) + beta-D-fructofuranose 6-phosphate(2-) | intracellular | 3.5.99.6 | cg2928 or cg0745 or cg2492 or MetaCyc_GJDM_2634_MONOMER | -
alpha-D-Glucose 6-phosphate ketol-isomerase | beta-D-fructofuranose 6-phosphate(2-) <=> alpha-D-glucose 6-phosphate(2-) | intracellular | 5.3.1.9 | cg0973 or MetaCyc_GJDM_847_MONOMER | -
alpha-D-Glucose 1-phosphate 1,6-phosphomutase | alpha-D-glucose 6-phosphate(2-) <=> alpha-D-glucose 1-phosphate(2-) | intracellular | 5.4.2.10, 5.4.2.2, 5.4.2.5, 5.4.2.6, 5.4.2.8 | cg2800 or MetaCyc_GJDM_2520_MONOMER | -
UTP:alpha-D-glucose-1-phosphate uridylyltransferase | H(+) + diphosphate(3-) + UDP-D-glucose(2-) <=> H(+) + UTP (3-) + alpha-D-glucose 1-phosphate(2-) | intracellular | 2.7.7.9 | cg0442 or cg1004 or MetaCyc_GJDM_374_MONOMER or MetaCyc_GJDM_876_MONOMER | -
ATP:alpha-D-glucose-1-phosphate adenylyltransferase | H(+) + ATP + alpha-D-glucose 1-phosphate(2-) <=> diphosphate(3-) + ADP-D-glucose | intracellular | 2.7.7.27 | cg1269 or MetaCyc_GJDM_1105_MONOMER | -
GTP:alpha-D-mannose-1-phosphate guanylyltransferase | H(+) + GTP + alpha-D-mannose 1-phosphate(2-) <=> diphosphate(3-) + GDP-alpha-D-mannose | intracellular | 2.7.7.13 | cg0849 or MetaCyc_GJDM_733_MONOMER | -
GDP:D-mannose-1-phosphate guanylyltransferase | H(+) + GDP-alpha-D-mannose + phosphate <=> H(+) + GDP(2-) + alpha-D-mannose 1-phosphate(2-) | intracellular | 2.7.7.22 | cg0849 | -
D-mannose 6-phosphate 1,6-phosphomutase | alpha-D-mannose 1-phosphate(2-) <=> D-mannopyranose 6-phosphate(2-) | intracellular | 5.4.2.8 | cg0788 or cg0854 or MetaCyc_GJDM_679_MONOMER or MetaCyc_GJDM_737_MONOMER | -
D-mannose-6-phosphate aldose-ketose-isomerase | beta-D-fructofuranose 6-phosphate(2-) <=> D-mannopyranose 6-phosphate(2-) | intracellular | 5.3.1.8 | cg0856 or MetaCyc_GJDM_1492_MONOMER or MetaCyc_GJDM_739_MONOMER | -
UTP:N-acetyl-alpha-D-glucosamine-1-phosphate uridylyltransferase | H(+) + diphosphate(3-) + UDP-N-acetyl-alpha-D-glucosamine(2-) <=> H(+) + UTP (3-) + N-acetyl-alpha-D-glucosamine 1-phosphate(2-) | intracellular | 2.7.7.23 | cg1076 or MetaCyc_GJDM_936_MONOMER | -
Acetyl-CoA:D-glucosamine-1-phosphate N-acetyltransferase | H(+) + CoA + N-acetyl-alpha-D-glucosamine 1-phosphate(2-) <=> acetyl-CoA(4-) + alpha-D-glucosamine 1-phosphate(1-) | intracellular | 2.3.1.157 | cg1076 or MetaCyc_GJDM_936_MONOMER | -
acetyl-CoA:D-glucosamine-6-phosphate N-acetyltransferase | H(+) + CoA + N-acetyl-D-glucosamine 6-phosphate <=> acetyl-CoA(4-) + 2-ammonio-2-deoxy-D-glucopyranose 6-phosphate(1-) | intracellular | 2.3.1.4 | cg2929 | -
D-Glucosamine 1-phosphate 1,6-phosphomutase | alpha-D-glucosamine 1-phosphate(1-) <=> 2-ammonio-2-deoxy-D-glucopyranose 6-phosphate(1-) | intracellular | 5.4.2.10, 5.4.2.2 | cg0675 or MetaCyc_GJDM_581_MONOMER | -
CTP:alpha-D-glucose-1-phosphate cytidylyltransferase | H(+) + diphosphate(3-) + CDP-D-glucose(2-) <=> H(+) + CTP(3-) + alpha-D-glucose 1-phosphate(2-) | intracellular | 2.7.7.33 | MetaCyc_GJDM_733_MONOMER | -
ATP:alpha-D-glucose 6-phosphotransferase | H(+) + alpha-D-glucose 6-phosphate(2-) + ADP <=> ATP + alpha-D-glucose | intracellular | 2.7.1.1, 2.7.1.2 | cg2399 or cg2091 | -
Polyphosphate:D-glucose 6-phosphotransferase | an oligophosphate + alpha-D-glucose <=> an oligophosphate + alpha-D-glucose 6-phosphate(2-) | intracellular | 2.7.1.63 | cg2091 or cg2399 | -
ATP:D-fructose 6-phosphotransferase | H(+) + ADP + beta-D-fructofuranose 6-phosphate(2-) <=> beta-D-fructofuranose + ATP | intracellular | 2.7.1.1, 2.7.1.4 | MetaCyc_GJDM_164_MONOMER | -
Phosphoenolpyruvate:UDP-N-acetyl-D-glucosamine 1-carboxyvinyl-transferase | UDP-N-acetyl-alpha-D-glucosamine(2-) + phosphoenolpyruvate <=> UDP-N-acetyl-3-O-(1-carboxylatovinyl)-alpha-D-glucosamine + phosphate | intracellular | 2.5.1.7 | cg0422 or cg2829 or MetaCyc_GJDM_363_MONOMER or MetaCyc_GJDM_2543_MONOMER | -
UDP-N-acetylmuramate:NADP+ oxidoreductase | H(+) + NADH(2-) + UDP-N-acetyl-3-O-(1-carboxylatovinyl)-alpha-D-glucosamine <=> UDP-N-acetyl-alpha-D-muramate + NAD(+) | intracellular | 1.1.1.158 | cg0423 or cg0476 | -
UDP-glucose:NAD+ 6-oxidoreductase | H2O + UDP-D-glucose(2-) + 2 NAD(+) <=> 3 H(+) + 2 NADH(2-) + UDP-alpha-D-glucuronate(3-) | intracellular | 1.1.1.22 | cg0435 or cg3154 or MetaCyc_GJDM_369_MONOMER or MetaCyc_GJDM_2829_MONOMER | -
UDP-N-acetylmuramate:NADP+ oxidoreductase | H(+) + UDP-N-acetyl-3-O-(1-carboxylatovinyl)-alpha-D-glucosamine + NADPH <=> NADP(+) + UDP-N-acetyl-alpha-D-muramate | intracellular | 1.1.1.158 | cg0423 or cg0476 or MetaCyc_GJDM_364_MONOMER or MetaCyc_GJDM_404_MONOMER | -
N-Acetyl-D-glucosamine 6-phosphate 2-epimerase | N-acetyl-D-glucosamine 6-phosphate <=> N-acetyl-D-mannosamine-6-phosphate | intracellular | 5.1.3.9 | cg2933 or MetaCyc_GJDM_2638_MONOMER | -
ATP:N-acyl-D-mannosamine 6-phosphotransferase | H(+) + N-acetyl-D-mannosamine-6-phosphate + ADP <=> ATP + N-acetyl-alpha-D-mannosamine | intracellular | 2.7.1.59, 2.7.1.60 | MetaCyc_GJDM_2159_MONOMER | -
D-Mannitol:NAD+ 2-oxidoreductase | pyruvate + N-acetyl-alpha-D-mannosamine <=> N-acetylneuraminate | intracellular | 4.1.3.3 | cg2931 | -
chitobiose N-acetylglucosaminohydrolase | N,N'-diacetylchitobiose + H2O <=> 2 N-acetyl-D-glucosamine | intracellular | 3.2.1.52 | cg3158 | -

Genes: cg0973, MetaCyc_GJDM_847_MONOMER, cg2800, MetaCyc_GJDM_2520_MONOMER, cg2399, cg2091, cg0442, cg1004, MetaCyc_GJDM_374_MONOMER, MetaCyc_GJDM_876_MONOMER, cg0435, cg3154, MetaCyc_GJDM_369_MONOMER, MetaCyc_GJDM_2829_MONOMER, cg0856, MetaCyc_GJDM_1492_MONOMER, MetaCyc_GJDM_739_MONOMER, cg0788, cg0854, MetaCyc_GJDM_679_MONOMER, MetaCyc_GJDM_737_MONOMER, cg0849, MetaCyc_GJDM_733_MONOMER, cg2104, MetaCyc_GJDM_1900_MONOMER, cg2452, cg2492, cg0745, cg2928, MetaCyc_GJDM_2250_MONOMER, cg1269, MetaCyc_GJDM_1105_MONOMER, cg1076, MetaCyc_GJDM_936_MONOMER, MetaCyc_GJDM_2634_MONOMER, cg2929, MetaCyc_GJDM_2635_MONOMER, cg0675, MetaCyc_GJDM_581_MONOMER, cg0422, cg2829, MetaCyc_GJDM_363_MONOMER, MetaCyc_GJDM_2543_MONOMER, cg0423, cg0476, MetaCyc_GJDM_364_MONOMER, MetaCyc_GJDM_404_MONOMER, cg2933, MetaCyc_GJDM_2638_MONOMER, cg3158, cg2931, MetaCyc_GJDM_164_MONOMER, MetaCyc_GJDM_2159_MONOMER

Subsystem: Amino sugar and nucleotide sugar metabolism